AGORA2 Salmonella enterica subsp enterica serovar Agona str 60 O 08: Nucleotide sugar metabolism
Organism: Salmonella enterica subsp enterica serovar Agona str 60 O 08
6 reactions and 14 genes.

1. GTP:alpha-D-glucose-1-phosphate guanylyltransferase
   D-Glucose 1-phosphate + GTP + proton → GDP-glucose + Diphosphate  (cytosol)
   Genes: WP_000011576.1 or SA60_RS18225

2. CDP-3,6-dideoxy-D-glucose 2-epimerase
   CDP-3,6-dideoxy-D-glucose ⇌ CDP-3,6-dideoxy-D-mannose  (cytosol)
   Genes: SA60_RS24830

3. ADP:glucose-1-phosphate adenylyltransferase
   ADP + D-Glucose 1-phosphate + proton ⇌ ADP alpha-D-glucoside(2-) + hydrogenphosphate  (cytosol)
   Genes: WP_001092269.1

4. Glucose-1-Phosphate Thymidylyltransferase, EC 2.7.7.24
   dTTP + D-Glucose 1-phosphate + proton → dTDP-glucose(2-) + Diphosphate  (cytosol)
   Genes: WP_000857531.1 or SA60_RS20465 or SA60_RS24845 or WP_000676080.1
   MetaNetX MNXR69063

5. DTDPglucose 4, 6-Dehydratase, EC 4.2.1.46
   dTDP-glucose(2-) → dTDP-4-dehydro-6-deoxy-alpha-D-glucose(2-) + Water  (cytosol)
   Genes: WP_000697849.1 or SA60_RS24840 or WP_000822143.1 or SA60_RS20455
   MetaNetX MNXR5009

6. ATP:D-ribose-5-phosphate 1-phosphotransferase
   ATP + alpha-D-Ribose 5-phosphate ⇌ ADP + proton + D-Ribose 1,5-bisphosphate  (cytosol)
   Genes: WP_000068097.1 or SA60_RS14950